Pyrimidine catabolism in Escherichia coli KTE105
Subsystem of AGORA2 Escherichia coli KTE105, a genome-scale metabolic model of Escherichia coli KTE105, version 2.01. It holds 16 reactions and 19 genes.

reaction | equation | compartment | EC | gene rule | PMID
ATP:2-deoxy-5-hydroxymethylcytidine-5-diphosphate phosphotransferase | 2-Deoxy-5-hydroxymethylcytidine-5-diphosphate + ATP <=> 2-Deoxy-5-hydroxymethylcytidine-5-triphosphate + ADP | cytosol | - | WP_000963837.1 | -
Cytosine Deaminase | cytosine + H2O + H+ => Ammonium + uracil | cytosol | 3.5.4.1 | WI7_RS21185 or WP_001309292.1 | -
Pyrimidine-Nucleoside Phosphorylase (Uracil) | phosphate + Uridine <=> alpha-D-Ribose 1-phosphate + uracil | cytosol | 2.4.2.2, 2.4.2.3 | WI7_RS03415 or WP_000045180.1 | -
dCTP aminohydrolase (dUMP-forming) | dCTP + 2 H2O => dUMP + Ammonium + Diphosphate | cytosol | - | WI7_RS12005 or WP_000553553.1 | -
5-Nucleotidase (dUMP) | dUMP + H2O => Deoxyuridine + phosphate | cytosol | 3.1.3.5, 3.1.3.89 | (WI7_RS02875 or WI7_RS20510) or WI7_RS09195 | -
Dihydropyrimidinase (5, 6-Dihydrouracil) | 5,6-dihydrouracil + H2O => N-carbamoyl-beta-alaninate + H+ | cytosol | 3.5.2.2 | WI7_RS01835 | -
Dihydropyrimidinase (Dihydrothymine) | 5,6-dihydrothymine + H2O => 3-Ureidoisobutyrate + H+ | cytosol | 3.5.2.2 | WI7_RS01835 | -
DUTP Diphosphatase | dUTP + H2O => dUMP + H+ + Diphosphate | cytosol | 3.6.1.-, 3.6.1.23, 3.6.1.9 | (WP_000976070.1 or WI7_RS04365) or (WP_001309379.1 or WP_001305111.1 or WI7_RS07385) | -
5-Methylcytosine aminohydrolase | 5-Methylcytosine + H2O + H+ => Ammonium + Thymine | cytosol | 3.5.4.1 | WP_001309292.1 or WI7_RS21185 | -
Thymidine Phosphorylase | phosphate + Thymidine <=> 2-Deoxy-D-ribose 1-phosphate + Thymine | cytosol | 2.4.2.2, 2.4.2.4 | WP_000477811.1 or WI7_RS22855 | -
5-Nucleotidase (UMP) | H2O + UMP => phosphate + Uridine | cytosol | 3.1.3.5 | WI7_RS20510 or WI7_RS02875 | -
5-Nucleotidase (dCMP) | dCMP + H2O => Deoxycytidine + phosphate | cytosol | 3.1.3.5, 3.1.3.89 | WI7_RS20510 or WI7_RS02875 | -
Deoxycytidine Deaminase | Deoxycytidine + H2O + H+ => Deoxyuridine + Ammonium | cytosol | 3.5.4.5 | (WI7_RS12005 or WP_000553553.1) or WI7_RS20260 | -
5-Nucleotidase (CMP) | CMP + H2O => Cytidine + phosphate | cytosol | 3.1.3.5, 3.1.3.91 | WI7_RS20510 or WI7_RS02875 | -
Cytidine Deaminase | Cytidine + H2O + H+ => Ammonium + Uridine | cytosol | 3.5.4.5 | (WP_000553553.1 or WI7_RS12005) or WI7_RS20260 | -
5-Nucleotidase (dTMP) | dTMP + H2O => phosphate + Thymidine | cytosol | 3.1.3.35, 3.1.3.5, 3.1.3.89 | WI7_RS20510 or WI7_RS02875 | -

Genes: WP_000963837.1, WI7_RS21185, WP_001309292.1, WP_000553553.1, WI7_RS12005, WI7_RS20260, WI7_RS01835, WP_000976070.1, WI7_RS04365, WP_001309379.1, WP_001305111.1, WI7_RS07385, WI7_RS02875, WI7_RS20510, WI7_RS09195, WI7_RS03415, WP_000045180.1, WP_000477811.1, WI7_RS22855